I49 (AGStecher/OMM12-Resource): cyanide detoxification I
Organism: Limosilactobacillus reuteri
3 reactions.

reaction | equation | compartment | EC | gene rule | PMID
Cysteine hydrogen-sulfide-lyase (adding HCN) | HCN + Cysteine <-> H+ + H2S + L-3-Cyanoalanine | cytosol | 4.4.1.9 | - | -
L-cysteine hydrogen-sulfide-lyase (adding HCN) | L-Cysteine + HCN -> H+ + H2S + L-3-Cyanoalanine | cytosol | 4.4.1.9 | - | -
Cysteine hydrogen-sulfide-lyase (adding HCN) | HCN + D-Cysteine -> H+ + H2S + L-3-Cyanoalanine | cytosol | 4.4.1.9 | - | -